Generated by homology with MetaCyc database (JunGeng/Microbiota-D3): UDP-N-acetylmuramoyl-pentapeptide biosynthesis III (meso-diaminopimelate containing)
Organism: Streptococcus salivarius
4 reactions and 5 genes.

- ATP + 2 D-alanine -> ADP + D-alanyl-D-alanine + H+ + phosphate in the system. D-alanine-D-alanine ligase;D-alaninemdashD-alanine ligase;D-alanine--D-alanine ligase;D-alanine:D-alanine ligase (EC 6.3.2.4), encoded by WP_022496119.1.
- phosphoenolpyruvate + UDP-N-acetyl-alpha-D-glucosamine -> phosphate + UDP-N-acetyl-alpha-D-glucosamine-enolpyruvate in the system. UDP-N-acetylglucosamine 1-carboxyvinyltransferase;UDP-N-acetylglucosamine enolpyruvyl transferase (EC 2.5.1.7), encoded by WP_002884638.1 or WP_038675881.1.
- NADPH + H+ + UDP-N-acetyl-alpha-D-glucosamine-enolpyruvate -> NADP+ + UDP-N-acetyl-alpha-D-muramate in the system. UDP-N-acetylenolpyruvylglucosamine reductase;UDP-N-acetylenolpyruvoylglucosamine reductase (EC 1.3.1.98), encoded by WP_022496810.1.
- ATP + L-alanine + UDP-N-acetyl-alpha-D-muramate -> ADP + UDP-N-acetyl-alpha-D-muramoyl-L-alanine + H+ + phosphate in the system. UDP-N-acetylmuramatemdashL-alanine ligase;UDP-N-acetylmuramate--L-alanine ligase;UDP-N-acetylmuramoyl--L-alanine ligase (EC 6.3.2.8), encoded by WP_038675261.1.